One subsystem of FNEB7-bin-3_model_KBase_model (celawson87/reverseEcology), a genome-scale metabolic model of an organism or community that the file does not name: 12 reactions and 9 genes.
The model file names no subsystems; reactions are grouped by the subsystem or pathway that their identifiers have in BiGG, VMH, KEGG or MetaCyc, so a group may be only a fragment of its pathway.

1. rxn04723, EC 1.2.1.-
   H2O + NAD + 3-Methylsalicylaldehyde ⇌ NADH + 2 H+ + 3-Methylsalicylate  (cytosol_0)
   Genes: FNEB7-bin-3.genome.CDS.6122

2. salicylate NADH oxygen oxidoreductase 1 hydroxylating decarboxylating, EC 1.14.13.1
   NADH + O2 + 2 H+ + 3-Methylsalicylate → H2O + NAD + CO2 + 3-Methylcatechol  (cytosol_0)
   Genes: FNEB7-bin-3.genome.CDS.4599

3. rxn04712, EC 4.1.99.-
   Fumarate + 2-Methylnaphthalene → Naphthyl-2-methyl-succinic acid  (cytosol_0)
   Genes: FNEB7-bin-3.genome.CDS.6391

4. 3E 4 2 hydroxyphenyl 2 oxobut 3 enoate hydro lyase, EC 4.1.2.45, 4.2.1.-
   Pyruvate + Salicylaldehyde ⇌ H2O + trans-O-Hydroxybenzylidenepyruvate  (cytosol_0)
   Genes: FNEB7-bin-3.genome.CDS.5058

5. 2 naphthylmethanol NAD oxidoreductase, EC 1.1.1.1
   NAD + (2-Naphthyl)methanol ⇌ NADH + H+ + 2-Naphthaldehyde  (cytosol_0)
   Genes: FNEB7-bin-3.genome.CDS.6475 or FNEB7-bin-3.genome.CDS.7273 or FNEB7-bin-3.genome.CDS.6332 or FNEB7-bin-3.genome.CDS.4366 or FNEB7-bin-3.genome.CDS.7057

6. rxn04737, EC 1.2.1.-
   H2O + NAD + 2-Naphthaldehyde ⇌ NADH + 2 H+ + 2-Naphthoic acid  (cytosol_0)
   Genes: FNEB7-bin-3.genome.CDS.6122

7. salicylaldehyde:NAD+ oxidoreductase, EC 1.2.1.-, 1.2.1.65
   H2O + NAD + Salicylaldehyde ⇌ NADH + 2 H+ + SALC  (cytosol_0)
   Genes: FNEB7-bin-3.genome.CDS.6122

8. salicylate NADH oxygen oxidoreductase 1 hydroxylating decarboxylating, EC 1.14.13.1
   NADH + O2 + 2 H+ + m-Cresotic acid → H2O + NAD + CO2 + 4-Methylcatechol  (cytosol_0)
   Genes: FNEB7-bin-3.genome.CDS.4599

9. 1 hydroxymethylnaphthalene NAD oxidoreductase, EC 1.1.1.1
   NAD + 1-Naphthalenemethanol ⇌ NADH + H+ + 1-Naphthaldehyde  (cytosol_0)
   Genes: FNEB7-bin-3.genome.CDS.6475 or FNEB7-bin-3.genome.CDS.7273 or FNEB7-bin-3.genome.CDS.4366 or FNEB7-bin-3.genome.CDS.6332 or FNEB7-bin-3.genome.CDS.7057

10. rxn04727, EC 1.2.1.-
   H2O + NAD + 1-Naphthaldehyde ⇌ NADH + 2 H+ + 1-Naphthoic acid  (cytosol_0)
   Genes: FNEB7-bin-3.genome.CDS.6122

11. rxn04744, EC 1.2.1.-
   H2O + NAD + 4-Hydroxymethylsalicylaldehyde ⇌ NADH + 2 H+ + 4-Hydroxymethylsalicylate  (cytosol_0)
   Genes: FNEB7-bin-3.genome.CDS.6122

12. salicylate NADH oxygen oxidoreductase 1 hydroxylating decarboxylating, EC 1.14.13.1
   NADH + O2 + 2 H+ + 4-Hydroxymethylsalicylate → H2O + NAD + CO2 + 4-Hydroxymethylcatechol  (cytosol_0)
   Genes: FNEB7-bin-3.genome.CDS.4599

Genes: FNEB7-bin-3.genome.CDS.6122, FNEB7-bin-3.genome.CDS.6391, FNEB7-bin-3.genome.CDS.5058, FNEB7-bin-3.genome.CDS.6475, FNEB7-bin-3.genome.CDS.7273, FNEB7-bin-3.genome.CDS.6332, FNEB7-bin-3.genome.CDS.4366, FNEB7-bin-3.genome.CDS.7057, FNEB7-bin-3.genome.CDS.4599

Subsystem: Naphthalene degradation